One subsystem of AGORA 1.03 Bacteroides sp. 9_1_42FAA, a genome-scale metabolic model of Bacteroides sp. 9_1_42FAA: 3 reactions and 8 genes.

1. Acetyl Coenzyme A Carboxylase, EC 6.4.1.2
   Acetyl-CoA + ATP + Bicarbonate => ADP + proton + Malonyl-CoA + hydrogenphosphate  (cytosol)
   Genes: 457395.6.peg.2627 or 457395.6.peg.3780 or 457395.6.peg.4154

2. Malonyl Coenzyme A-Acp Transacylase, EC 2.3.1.-, 2.3.1.0, 2.3.1.39
   acyl carrier protein + Malonyl-CoA <=> Coenzyme A + Malonyl-[acyl-carrier protein]  (cytosol)
   Genes: 457395.6.peg.266

3. Acetyl Coenzyme A Acp Transacylase, EC 2.3.1.-, 2.3.1.179, 2.3.1.180
   acyl carrier protein + Acetyl-CoA <=> Acetyl-ACP + Coenzyme A  (cytosol)
   Genes: (457395.6.peg.4607 and 457395.6.peg.846) or (457395.6.peg.4607 and 457395.6.peg.878 and 457395.6.peg.880)

Genes: 457395.6.peg.2627, 457395.6.peg.3780, 457395.6.peg.4154, 457395.6.peg.4607, 457395.6.peg.846, 457395.6.peg.878, 457395.6.peg.880, 457395.6.peg.266

Subsystem: Fatty acid oxidation